Pathway: Biosynthesis of secondary metabolites - Pseudodesulfovibrio piezophilus (part 1 of 2)
KEGG pathway dpi01110
Organism: Pseudodesulfovibrio piezophilus (Prokaryotes > Bacteria > Thermodesulfobacteriota > Pseudodesulfovibrio)
Projected from a reference pathway through KEGG orthologs, so not all of it need apply to this organism.
Class: Pathway map

Valine/isoleucine biosynthesis, pyruvate => valine / 2-oxobutanoate => isoleucine (module M00019, complete in this genome):
1) Pyruvate <=> (S)-2-Acetolactate. (S)-2-Acetolactate + CO2 <=> 2 Pyruvate (R00226, EC 2.2.1.6). Catalysed by acetolactate synthase I/II/III large subunit: ilvB (BN4_10368), ilvB (BN4_10404); acetolactate synthase I/III small subunit: ilvH (BN4_10369), ilvN (BN4_10405), BN4_12300.
2) (S)-2-Acetolactate <=> 3-Hydroxy-3-methyl-2-oxobutanoic acid (R05071, EC 1.1.1.86). Catalysed by ketol-acid reductoisomerase: ilvC (BN4_10370).
3) 3-Hydroxy-3-methyl-2-oxobutanoic acid <=> (R)-2,3-Dihydroxy-3-methylbutanoate. (R)-2,3-Dihydroxy-3-methylbutanoate + NADP+ <=> 3-Hydroxy-3-methyl-2-oxobutanoic acid + NADPH + H+ (R04440, EC 1.1.1.86). Catalysed by ketol-acid reductoisomerase: ilvC.
- Alternative to steps 2-3: (S)-2-Acetolactate => (R)-2,3-Dihydroxy-3-methylbutanoate. (R)-2,3-Dihydroxy-3-methylbutanoate + NADP+ <=> (S)-2-Acetolactate + NADPH + H+ (R04439, EC 1.1.1.86). Catalysed by ketol-acid reductoisomerase: ilvC.
4) (R)-2,3-Dihydroxy-3-methylbutanoate <=> 3-Methyl-2-oxobutanoic acid. (R)-2,3-Dihydroxy-3-methylbutanoate <=> 3-Methyl-2-oxobutanoic acid + H2O (R04441, EC 4.2.1.9). Catalysed by dihydroxy-acid dehydratase: ilvD (BN4_11636).
5) 3-Methyl-2-oxobutanoic acid <=> L-Valine. L-Valine + 2-Oxoglutarate <=> 3-Methyl-2-oxobutanoic acid + L-Glutamate (R01214, EC 2.6.1.42). Catalysed by branched-chain amino acid aminotransferase: BN4_10123, ilvE (BN4_10245).
6) New starting compound: 2-Oxobutanoate <=> (S)-2-Aceto-2-hydroxybutanoate. Pyruvate + 2-Oxobutanoate <=> (S)-2-Aceto-2-hydroxybutanoate + CO2 (R08648, EC 2.2.1.6). Catalysed by acetolactate synthase I/II/III large subunit: ilvB; acetolactate synthase I/III small subunit: ilvH, ilvN, BN4_12300.
7) (S)-2-Aceto-2-hydroxybutanoate <=> (R)-3-Hydroxy-3-methyl-2-oxopentanoate (R05069, EC 1.1.1.86). Catalysed by ketol-acid reductoisomerase: ilvC.
8) (R)-3-Hydroxy-3-methyl-2-oxopentanoate <=> (R)-2,3-Dihydroxy-3-methylpentanoate. (R)-2,3-Dihydroxy-3-methylpentanoate + NADP+ <=> (R)-3-Hydroxy-3-methyl-2-oxopentanoate + NADPH + H+ (R05068, EC 1.1.1.86). Catalysed by ketol-acid reductoisomerase: ilvC.
9) (R)-2,3-Dihydroxy-3-methylpentanoate <=> (S)-3-Methyl-2-oxopentanoic acid. (R)-2,3-Dihydroxy-3-methylpentanoate <=> (S)-3-Methyl-2-oxopentanoic acid + H2O (R05070, EC 4.2.1.9). Catalysed by dihydroxy-acid dehydratase: ilvD.
10) (S)-3-Methyl-2-oxopentanoic acid <=> L-Isoleucine. L-Isoleucine + 2-Oxoglutarate <=> (S)-3-Methyl-2-oxopentanoic acid + L-Glutamate (R02199, EC 2.6.1.42). Catalysed by branched-chain amino acid aminotransferase: BN4_10123, ilvE.

C5 isoprenoid biosynthesis, non-mevalonate pathway (module M00096, complete in this genome):
1) D-Glyceraldehyde 3-phosphate + Pyruvate <=> 1-Deoxy-D-xylulose 5-phosphate. Pyruvate + D-Glyceraldehyde 3-phosphate <=> 1-Deoxy-D-xylulose 5-phosphate + CO2 (R05636, EC 2.2.1.7). Catalysed by 1-deoxy-D-xylulose-5-phosphate synthase: dxs (BN4_11491).
2) 1-Deoxy-D-xylulose 5-phosphate <=> 2-C-Methyl-D-erythritol 4-phosphate. 2-C-Methyl-D-erythritol 4-phosphate + NADP+ <=> 1-Deoxy-D-xylulose 5-phosphate + NADPH + H+ (R05688, EC 1.1.1.267). Catalysed by 1-deoxy-D-xylulose-5-phosphate reductoisomerase: dxr (BN4_10004).
3) 2-C-Methyl-D-erythritol 4-phosphate <=> 4-(Cytidine 5'-diphospho)-2-C-methyl-D-erythritol. 2-C-Methyl-D-erythritol 4-phosphate + CTP <=> 4-(Cytidine 5'-diphospho)-2-C-methyl-D-erythritol + Diphosphate (R05633, EC 2.7.7.60). Catalysed by 2-C-methyl-D-erythritol 4-phosphate cytidylyltransferase / 2-C-methyl-D-erythritol 2,4-cyclodiphosphate synthase: ispDF (BN4_11828).
4) 4-(Cytidine 5'-diphospho)-2-C-methyl-D-erythritol <=> 2-Phospho-4-(cytidine 5'-diphospho)-2-C-methyl-D-erythritol. 4-(Cytidine 5'-diphospho)-2-C-methyl-D-erythritol + ATP <=> 2-Phospho-4-(cytidine 5'-diphospho)-2-C-methyl-D-erythritol + ADP (R05634, EC 2.7.1.148). Catalysed by 4-diphosphocytidyl-2-C-methyl-D-erythritol kinase: ispE (BN4_11076).
5) 2-Phospho-4-(cytidine 5'-diphospho)-2-C-methyl-D-erythritol <=> 2-C-Methyl-D-erythritol 2,4-cyclodiphosphate. 2-Phospho-4-(cytidine 5'-diphospho)-2-C-methyl-D-erythritol <=> 2-C-Methyl-D-erythritol 2,4-cyclodiphosphate + CMP (R05637, EC 4.6.1.12). Catalysed by 2-C-methyl-D-erythritol 4-phosphate cytidylyltransferase / 2-C-methyl-D-erythritol 2,4-cyclodiphosphate synthase: ispDF.
6) 2-C-Methyl-D-erythritol 2,4-cyclodiphosphate <=> 1-Hydroxy-2-methyl-2-butenyl 4-diphosphate. 2-C-Methyl-D-erythritol 2,4-cyclodiphosphate + 2 Reduced ferredoxin <=> 1-Hydroxy-2-methyl-2-butenyl 4-diphosphate + H2O + 2 Oxidized ferredoxin (R08689, EC 1.17.7.1). Catalysed by (E)-4-hydroxy-3-methylbut-2-enyl-diphosphate synthase: ispG (BN4_11482). Alternatively: 1-Hydroxy-2-methyl-2-butenyl 4-diphosphate + H2O + Oxidized flavodoxin <=> 2-C-Methyl-D-erythritol 2,4-cyclodiphosphate + Reduced flavodoxin (R10859, EC 1.17.7.3). Catalysed by (E)-4-hydroxy-3-methylbut-2-enyl-diphosphate synthase: ispG.
7) 1-Hydroxy-2-methyl-2-butenyl 4-diphosphate <=> Isopentenyl diphosphate. 1-Hydroxy-2-methyl-2-butenyl 4-diphosphate + 2 Reduced ferredoxin + 2 H+ <=> Isopentenyl diphosphate + 2 Oxidized ferredoxin + H2O (R05884, EC 1.17.7.4). Catalysed by 4-hydroxy-3-methylbut-2-en-1-yl diphosphate reductase: ispH (BN4_11473).
8) Isopentenyl diphosphate <=> Dimethylallyl diphosphate (R01123, EC 5.3.3.2). Catalysed by isopentenyl-diphosphate Delta-isomerase: BN4_10445.

Lysine biosynthesis, DAP aminotransferase pathway, aspartate => lysine (module M00527, complete in this genome):
1) L-Aspartate <=> 4-Phospho-L-aspartate. ATP + L-Aspartate <=> ADP + 4-Phospho-L-aspartate (R00480, EC 2.7.2.4). Catalysed by aspartate kinase: lysC (BN4_10484).
2) 4-Phospho-L-aspartate <=> L-Aspartate 4-semialdehyde. L-Aspartate 4-semialdehyde + Orthophosphate + NADP+ <=> 4-Phospho-L-aspartate + NADPH + H+ (R02291, EC 1.2.1.11). Catalysed by aspartate-semialdehyde dehydrogenase: asd (BN4_10122).
3) L-Aspartate 4-semialdehyde <=> (2S,4S)-4-Hydroxy-2,3,4,5-tetrahydrodipicolinate. L-Aspartate 4-semialdehyde + Pyruvate <=> (2S,4S)-4-Hydroxy-2,3,4,5-tetrahydrodipicolinate + H2O (R10147, EC 4.3.3.7). Catalysed by 4-hydroxy-tetrahydrodipicolinate synthase: dapA (BN4_10541).
4) (2S,4S)-4-Hydroxy-2,3,4,5-tetrahydrodipicolinate <=> 2,3,4,5-Tetrahydrodipicolinate. 2,3,4,5-Tetrahydrodipicolinate + NAD+ + H2O <=> (2S,4S)-4-Hydroxy-2,3,4,5-tetrahydrodipicolinate + NADH + H+ (R04198, EC 1.17.1.8). Catalysed by 4-hydroxy-tetrahydrodipicolinate reductase: dapB (BN4_10339). Alternatively: 2,3,4,5-Tetrahydrodipicolinate + NADP+ + H2O <=> (2S,4S)-4-Hydroxy-2,3,4,5-tetrahydrodipicolinate + NADPH + H+ (R04199, EC 1.17.1.8). Catalysed by 4-hydroxy-tetrahydrodipicolinate reductase: dapB.
5) 2,3,4,5-Tetrahydrodipicolinate <=> LL-2,6-Diaminoheptanedioate. LL-2,6-Diaminoheptanedioate + 2-Oxoglutarate <=> 2,3,4,5-Tetrahydrodipicolinate + L-Glutamate + H2O (R07613, EC 2.6.1.83). Catalysed by LL-diaminopimelate aminotransferase: dapL (BN4_10702).
6) LL-2,6-Diaminoheptanedioate <=> meso-2,6-Diaminoheptanedioate (R02735, EC 5.1.1.7). Catalysed by diaminopimelate epimerase: dapF (BN4_11994).
7) meso-2,6-Diaminoheptanedioate <=> L-Lysine. meso-2,6-Diaminoheptanedioate <=> L-Lysine + CO2 (R00451, EC 4.1.1.20). Catalysed by diaminopimelate decarboxylase: lysA (BN4_10710).

Tryptophan biosynthesis, chorismate => tryptophan (module M00023, complete in this genome):
1) Chorismate <=> Anthranilate. Chorismate + Ammonia <=> Anthranilate + Pyruvate + H2O (R00985, EC 4.1.3.27). Catalysed by anthranilate synthase component I: trpE (BN4_11441); anthranilate synthase component II: trpG (BN4_11442). Alternatively: Chorismate + L-Glutamine <=> Anthranilate + Pyruvate + L-Glutamate (R00986, EC 4.1.3.27). Catalysed by anthranilate synthase component I: trpE; anthranilate synthase component II: trpG.
2) Anthranilate <=> N-(5-Phospho-D-ribosyl)anthranilate. N-(5-Phospho-D-ribosyl)anthranilate + Diphosphate <=> Anthranilate + 5-Phospho-alpha-D-ribose 1-diphosphate (R01073, EC 2.4.2.18). Catalysed by anthranilate phosphoribosyltransferase: trpD (BN4_11443).
3) N-(5-Phospho-D-ribosyl)anthranilate <=> 1-(2-Carboxyphenylamino)-1-deoxy-D-ribulose 5-phosphate (R03509, EC 5.3.1.24). Catalysed by phosphoribosylanthranilate isomerase: trpF (BN4_11445).
4) 1-(2-Carboxyphenylamino)-1-deoxy-D-ribulose 5-phosphate <=> Indoleglycerol phosphate. 1-(2-Carboxyphenylamino)-1-deoxy-D-ribulose 5-phosphate <=> Indoleglycerol phosphate + CO2 + H2O (R03508, EC 4.1.1.48). Catalysed by indole-3-glycerol phosphate synthase: BN4_11444.
5) Indoleglycerol phosphate <=> L-Tryptophan. L-Serine + Indoleglycerol phosphate <=> L-Tryptophan + D-Glyceraldehyde 3-phosphate + H2O (R02722, EC 4.2.1.20). Catalysed by tryptophan synthase alpha chain: trpA (BN4_11447); tryptophan synthase beta chain: trpB (BN4_11446).

Leucine biosynthesis, 2-oxoisovalerate => 2-oxoisocaproate (module M00432, complete in this genome):
1) 3-Methyl-2-oxobutanoic acid + Acetyl-CoA <=> alpha-Isopropylmalate. alpha-Isopropylmalate + CoA <=> Acetyl-CoA + 3-Methyl-2-oxobutanoic acid + H2O (R01213, EC 2.3.3.13). Catalysed by 2-isopropylmalate synthase: leuA (BN4_10112), BN4_10485.
2) alpha-Isopropylmalate <=> (2R,3S)-3-Isopropylmalate. alpha-Isopropylmalate <=> 2-Isopropylmaleate + H2O (R03968, EC 4.2.1.33). Catalysed by 3-isopropylmalate/(R)-2-methylmalate dehydratase large subunit: leuC (BN4_10113); 3-isopropylmalate/(R)-2-methylmalate dehydratase small subunit: leuD (BN4_10114). Then: (2R,3S)-3-Isopropylmalate <=> 2-Isopropylmaleate + H2O (R04001, EC 4.2.1.33). Catalysed by 3-isopropylmalate/(R)-2-methylmalate dehydratase large subunit: leuC; 3-isopropylmalate/(R)-2-methylmalate dehydratase small subunit: leuD.
3) (2R,3S)-3-Isopropylmalate => 4-Methyl-2-oxopentanoate. (2R,3S)-3-Isopropylmalate + NAD+ <=> (2S)-2-Isopropyl-3-oxosuccinate + NADH + H+ (R04426, EC 1.1.1.85). Catalysed by 3-isopropylmalate dehydrogenase: leuB (BN4_10115). Then: 4-Methyl-2-oxopentanoate + CO2 <=> (2S)-2-Isopropyl-3-oxosuccinate (R01652). Non-enzymatic.

dTDP-L-Rha biosynthesis, Glc-1P => dTDP-L-Rha (module M00793, complete in this genome):
1) D-Glucose 1-phosphate <=> dTDP-glucose. dTTP + D-Glucose 1-phosphate <=> Diphosphate + dTDP-glucose (R02328, EC 2.7.7.24). Catalysed by glucose-1-phosphate thymidylyltransferase: rmlA (BN4_10095).
2) dTDP-glucose <=> dTDP-4-oxo-6-deoxy-D-glucose. dTDP-glucose <=> dTDP-4-oxo-6-deoxy-D-glucose + H2O (R06513, EC 4.2.1.46). Catalysed by dTDP-glucose 4,6-dehydratase: rmlB (BN4_10127).
3) dTDP-4-oxo-6-deoxy-D-glucose <=> dTDP-4-dehydro-beta-L-rhamnose (R06514, EC 5.1.3.13). Catalysed by dTDP-4-dehydrorhamnose 3,5-epimerase: rfbC (BN4_10617), BN4_12078.
4) dTDP-4-dehydro-beta-L-rhamnose <=> dTDP-L-rhamnose. dTDP-L-rhamnose + NADP+ <=> dTDP-4-dehydro-beta-L-rhamnose + NADPH + H+ (R02777, EC 1.1.1.133). Catalysed by dTDP-4-dehydrorhamnose reductase: BN4_10126.

C10-C20 isoprenoid biosynthesis, bacteria (module M00364, complete in this genome):
1) Dimethylallyl diphosphate + Isopentenyl diphosphate <=> Geranyl diphosphate. Dimethylallyl diphosphate + Isopentenyl diphosphate <=> Diphosphate + Geranyl diphosphate (R01658, EC 2.5.1.1). Catalysed by geranylgeranyl diphosphate synthase, type II: BN4_11490.
2) Geranyl diphosphate + Isopentenyl diphosphate <=> trans,trans-Farnesyl diphosphate. Geranyl diphosphate + Isopentenyl diphosphate <=> Diphosphate + trans,trans-Farnesyl diphosphate (R02003, EC 2.5.1.10). Catalysed by geranylgeranyl diphosphate synthase, type II: BN4_11490.
3) trans,trans-Farnesyl diphosphate + Isopentenyl diphosphate <=> Geranylgeranyl diphosphate. trans,trans-Farnesyl diphosphate + Isopentenyl diphosphate <=> Diphosphate + Geranylgeranyl diphosphate (R02061, EC 2.5.1.29). Catalysed by geranylgeranyl diphosphate synthase, type II: BN4_11490.

Heme biosynthesis, archaea, siroheme => heme (module M00847, complete in this genome):
1) Siroheme <=> 12,18-Didecarboxysiroheme. Siroheme <=> 12,18-Didecarboxysiroheme + 2 CO2 (R12000, EC 4.1.1.111). Catalysed by siroheme decarboxylase: BN4_11716, BN4_20514.
2) 12,18-Didecarboxysiroheme <=> Fe-coproporphyrin III (R12001). Catalysed by Fe-coproporphyrin III synthase: BN4_20517.
3) Fe-coproporphyrin III <=> Heme. Fe-coproporphyrin III + 2 S-Adenosyl-L-methionine <=> Heme + 2 CO2 + 2 5'-Deoxyadenosine + 2 L-Methionine (R12002, EC 1.3.98.6). Catalysed by AdoMet-dependent heme synthase: BN4_20515.

Cysteine biosynthesis, serine => cysteine (module M00021, complete in this genome):
1) L-Serine <=> O-Acetyl-L-serine. L-Serine + Acetyl-CoA <=> O-Acetyl-L-serine + CoA (R00586, EC 2.3.1.30). Catalysed by serine O-acetyltransferase: srpH (BN4_10395).
2) O-Acetyl-L-serine + Hydrogen sulfide <=> L-Cysteine. O-Acetyl-L-serine + Hydrogen sulfide <=> L-Cysteine + Acetate (R00897, EC 2.5.1.47). Catalysed by cysteine synthase: cysK (BN4_10396), cysK (BN4_11230).

Riboflavin biosynthesis, plants and bacteria, GTP => riboflavin/FMN/FAD (module M00125, partly present):
1) GTP <=> 2,5-Diamino-6-(5-phospho-D-ribosylamino)pyrimidin-4(3H)-one. GTP + 4 H2O <=> Formate + 2,5-Diamino-6-(5-phospho-D-ribosylamino)pyrimidin-4(3H)-one + 2 Orthophosphate (R00425, EC 3.5.4.25). Catalysed by 3,4-dihydroxy 2-butanone 4-phosphate synthase / GTP cyclohydrolase II: ribBA (BN4_12815).
2) 2,5-Diamino-6-(5-phospho-D-ribosylamino)pyrimidin-4(3H)-one <=> 5-Amino-6-(5'-phosphoribosylamino)uracil. 2,5-Diamino-6-(5-phospho-D-ribosylamino)pyrimidin-4(3H)-one + H2O <=> 5-Amino-6-(5'-phosphoribosylamino)uracil + Ammonia (R03459, EC 3.5.4.26). Catalysed by diaminohydroxyphosphoribosylaminopyrimidine deaminase / 5-amino-6-(5-phosphoribosylamino)uracil reductase: BN4_11631.
3) 5-Amino-6-(5'-phosphoribosylamino)uracil <=> 5-Amino-6-(5'-phospho-D-ribitylamino)uracil. 5-Amino-6-(5'-phospho-D-ribitylamino)uracil + NADP+ <=> 5-Amino-6-(5'-phosphoribosylamino)uracil + NADPH + H+ (R03458, EC 1.1.1.193). Catalysed by diaminohydroxyphosphoribosylaminopyrimidine deaminase / 5-amino-6-(5-phosphoribosylamino)uracil reductase: BN4_11631.
4) 5-Amino-6-(5'-phospho-D-ribitylamino)uracil <=> 5-Amino-6-(1-D-ribitylamino)uracil. Reaction R07280. No gene is listed for this step.
5) New starting compound: D-Ribulose 5-phosphate <=> L-3,4-Dihydroxybutan-2-one 4-phosphate. D-Ribulose 5-phosphate <=> L-3,4-Dihydroxybutan-2-one 4-phosphate + Formate (R07281, EC 4.1.99.12). Catalysed by 3,4-dihydroxy 2-butanone 4-phosphate synthase: ribB (BN4_12769); 3,4-dihydroxy 2-butanone 4-phosphate synthase / GTP cyclohydrolase II: ribBA.
6) 5-Amino-6-(1-D-ribitylamino)uracil + L-3,4-Dihydroxybutan-2-one 4-phosphate <=> 6,7-Dimethyl-8-(D-ribityl)lumazine. 5-Amino-6-(1-D-ribitylamino)uracil + L-3,4-Dihydroxybutan-2-one 4-phosphate <=> 6,7-Dimethyl-8-(D-ribityl)lumazine + 2 H2O + Orthophosphate (R04457, EC 2.5.1.78). Catalysed by 6,7-dimethyl-8-ribityllumazine synthase: ribH (BN4_12814).
7) 6,7-Dimethyl-8-(D-ribityl)lumazine <=> Riboflavin. 2 6,7-Dimethyl-8-(D-ribityl)lumazine <=> Riboflavin + 5-Amino-6-(1-D-ribitylamino)uracil (R00066, EC 2.5.1.9). Catalysed by riboflavin synthase: ribE (BN4_11632).
8) Riboflavin <=> FMN. ATP + Riboflavin <=> ADP + FMN (R00549, EC 2.7.1.26). Catalysed by riboflavin kinase / FMN adenylyltransferase: BN4_11083.
9) FMN <=> FAD. ATP + FMN <=> Diphosphate + FAD (R00161, EC 2.7.7.2). Catalysed by riboflavin kinase / FMN adenylyltransferase: BN4_11083.

Histidine biosynthesis, PRPP => histidine (module M00026, partly present):
1) 5-Phospho-alpha-D-ribose 1-diphosphate <=> 1-(5-Phospho-D-ribosyl)-ATP. 1-(5-Phospho-D-ribosyl)-ATP + Diphosphate <=> ATP + 5-Phospho-alpha-D-ribose 1-diphosphate (R01071, EC 2.4.2.17). Catalysed by ATP phosphoribosyltransferase: hisG (BN4_12562).
2) 1-(5-Phospho-D-ribosyl)-ATP <=> Phosphoribosyl-AMP. Reaction R04035. No gene is listed for this step.
3) Phosphoribosyl-AMP <=> 5-(5-Phospho-D-ribosylaminoformimino)-1-(5-phosphoribosyl)-imidazole-4-carboxamide. Phosphoribosyl-AMP + H2O <=> 5-(5-Phospho-D-ribosylaminoformimino)-1-(5-phosphoribosyl)-imidazole-4-carboxamide (R04037, EC 3.5.4.19). Catalysed by phosphoribosyl-AMP cyclohydrolase: hisI (BN4_12561).
4) 5-(5-Phospho-D-ribosylaminoformimino)-1-(5-phosphoribosyl)-imidazole-4-carboxamide <=> N-(5'-Phospho-D-1'-ribulosylformimino)-5-amino-1-(5''-phospho-D-ribosyl)-4-imidazolecarboxamide (R04640, EC 5.3.1.16). Catalysed by phosphoribosylformimino-5-aminoimidazole carboxamide ribotide isomerase: hisA (BN4_20381).
5) N-(5'-Phospho-D-1'-ribulosylformimino)-5-amino-1-(5''-phospho-D-ribosyl)-4-imidazolecarboxamide <=> D-erythro-1-(Imidazol-4-yl)glycerol 3-phosphate. N-(5'-Phospho-D-1'-ribulosylformimino)-5-amino-1-(5''-phospho-D-ribosyl)-4-imidazolecarboxamide + L-Glutamine <=> D-erythro-1-(Imidazol-4-yl)glycerol 3-phosphate + 1-(5'-Phosphoribosyl)-5-amino-4-imidazolecarboxamide + L-Glutamate (R04558, EC 4.3.2.10). Catalysed by imidazole glycerol-phosphate synthase subunit HisF: hisF (BN4_10273); imidazole glycerol-phosphate synthase subunit HisH: hisH (BN4_10274).
6) D-erythro-1-(Imidazol-4-yl)glycerol 3-phosphate <=> 3-(Imidazol-4-yl)-2-oxopropyl phosphate. D-erythro-1-(Imidazol-4-yl)glycerol 3-phosphate <=> 3-(Imidazol-4-yl)-2-oxopropyl phosphate + H2O (R03457, EC 4.2.1.19). Catalysed by imidazoleglycerol-phosphate dehydratase: hisB (BN4_20379).
7) 3-(Imidazol-4-yl)-2-oxopropyl phosphate <=> L-Histidinol phosphate. L-Histidinol phosphate + 2-Oxoglutarate <=> 3-(Imidazol-4-yl)-2-oxopropyl phosphate + L-Glutamate (R03243, EC 2.6.1.9). Catalysed by histidinol-phosphate aminotransferase: hisC (BN4_11795).
8) L-Histidinol phosphate <=> L-Histidinol. Reaction R03013. No gene is listed for this step.
9) L-Histidinol <=> L-Histidinal. L-Histidinol + NAD+ <=> L-Histidinal + NADH + H+ (R03012, EC 1.1.1.23). Catalysed by histidinol dehydrogenase: hisD (BN4_10865).
10) L-Histidinal <=> L-Histidine. L-Histidinal + H2O + NAD+ <=> L-Histidine + NADH + H+ (R01163, EC 1.1.1.23). Catalysed by histidinol dehydrogenase: hisD.

Siroheme biosynthesis, glutamyl-tRNA => siroheme (module M00846, partly present):
1) L-Glutamyl-tRNA(Glu) <=> (S)-4-Amino-5-oxopentanoate. L-Glutamyl-tRNA(Glu) + NADPH + H+ <=> (S)-4-Amino-5-oxopentanoate + tRNA(Glu) + NADP+ (R04109, EC 1.2.1.70). Catalysed by glutamyl-tRNA reductase: hemA (BN4_10717).
2) (S)-4-Amino-5-oxopentanoate <=> 5-Aminolevulinate. 5-Aminolevulinate <=> (S)-4-Amino-5-oxopentanoate (R02272, EC 5.4.3.8). Catalysed by glutamate-1-semialdehyde 2,1-aminomutase: BN4_11354, hemL (BN4_11717).
3) 5-Aminolevulinate <=> Porphobilinogen. 2 5-Aminolevulinate <=> Porphobilinogen + 2 H2O (R00036, EC 4.2.1.24). Catalysed by porphobilinogen synthase: hemB (BN4_20516).
4) Porphobilinogen <=> Hydroxymethylbilane. 4 Porphobilinogen + H2O <=> Hydroxymethylbilane + 4 Ammonia (R00084, EC 2.5.1.61). Catalysed by hydroxymethylbilane synthase: hemC (BN4_12801).
5) Hydroxymethylbilane <=> Uroporphyrinogen III. Hydroxymethylbilane <=> Uroporphyrinogen III + H2O (R03165, EC 4.2.1.75). Catalysed by uroporphyrinogen III methyltransferase / synthase: BN4_11935.
6) Uroporphyrinogen III <=> Precorrin 2. 2 S-Adenosyl-L-methionine + Uroporphyrinogen III <=> 2 S-Adenosyl-L-homocysteine + Precorrin 2 (R03194, EC 2.1.1.107). Catalysed by uroporphyrinogen III methyltransferase / synthase: BN4_11935.
7) Precorrin 2 <=> Sirohydrochlorin. Precorrin 2 + NAD+ <=> Sirohydrochlorin + NADH + H+ (R03947, EC 1.3.1.76). Catalysed by precorrin-2 dehydrogenase: BN4_10715.
8) Sirohydrochlorin <=> Siroheme. Reaction R02864. No gene is listed for this step.

Threonine biosynthesis, aspartate => homoserine => threonine (module M00018, partly present):
1) L-Aspartate <=> 4-Phospho-L-aspartate. Reaction R00480 (lysC), as in step 1 of module M00527.
2) 4-Phospho-L-aspartate <=> L-Aspartate 4-semialdehyde. Reaction R02291 (asd), as in step 2 of module M00527.
3) L-Aspartate 4-semialdehyde <=> L-Homoserine. L-Homoserine + NAD+ <=> L-Aspartate 4-semialdehyde + NADH + H+ (R01773, EC 1.1.1.3). Catalysed by homoserine dehydrogenase: hom (BN4_10243). Alternatively: L-Homoserine + NADP+ <=> L-Aspartate 4-semialdehyde + NADPH + H+ (R01775, EC 1.1.1.3). Catalysed by homoserine dehydrogenase: hom.
4) L-Homoserine <=> O-Phospho-L-homoserine. Reaction R01771. No gene is listed for this step.
5) O-Phospho-L-homoserine <=> L-Threonine. O-Phospho-L-homoserine + H2O <=> L-Threonine + Orthophosphate (R01466, EC 4.2.3.1). Catalysed by threonine synthase: BN4_10876, BN4_10996.

Ornithine-ammonia cycle (module M00978, partly present):
1) Ammonia <=> L-Glutamine. ATP + L-Glutamate + Ammonia <=> ADP + Orthophosphate + L-Glutamine (R00253, EC 6.3.1.2). Catalysed by glutamine synthetase: glnA (BN4_11556), glnA (BN4_12020).
2) L-Glutamine <=> Carbamoyl phosphate. 2 ATP + L-Glutamine + HCO3- + H2O <=> 2 ADP + Orthophosphate + L-Glutamate + Carbamoyl phosphate (R00575, EC 6.3.5.5). Catalysed by carbamoyl-phosphate synthase large subunit: carB (BN4_10900), BN4_12166; carbamoyl-phosphate synthase small subunit: carA (BN4_20439).
3) Carbamoyl phosphate <=> L-Citrulline. Carbamoyl phosphate + L-Ornithine <=> Orthophosphate + L-Citrulline (R01398, EC 2.1.3.3). Catalysed by ornithine carbamoyltransferase: argF (BN4_10845).
4) L-Citrulline <=> N-(L-Arginino)succinate. ATP + L-Citrulline + L-Aspartate <=> AMP + Diphosphate + N-(L-Arginino)succinate (R01954, EC 6.3.4.5). Catalysed by argininosuccinate synthase: argG (BN4_10844).
5) N-(L-Arginino)succinate <=> L-Arginine. N-(L-Arginino)succinate <=> Fumarate + L-Arginine (R01086, EC 4.3.2.1). Catalysed by argininosuccinate lyase: argH (BN4_10843).
6) L-Arginine <=> CO2 + Ammonia. Reaction R13308. No gene is listed for this step.

Shikimate pathway, phosphoenolpyruvate + erythrose-4P => chorismate (module M00022, partly present):
1) Phosphoenolpyruvate + D-Erythrose 4-phosphate <=> 2-Dehydro-3-deoxy-D-arabino-heptonate 7-phosphate. Reaction R01826. No gene is listed for this step.
2) 2-Dehydro-3-deoxy-D-arabino-heptonate 7-phosphate <=> 3-Dehydroquinate. Reaction R03083. No gene is listed for this step.
3) 3-Dehydroquinate <=> 3-Dehydroshikimate. 3-Dehydroquinate <=> 3-Dehydroshikimate + H2O (R03084, EC 4.2.1.10). Catalysed by 3-dehydroquinate dehydratase II: aroQ (BN4_10436).
4) 3-Dehydroshikimate <=> Shikimate. Reaction R02413. No gene is listed for this step.
5) Shikimate <=> Shikimate 3-phosphate. ATP + Shikimate <=> ADP + Shikimate 3-phosphate (R02412, EC 2.7.1.71). Catalysed by shikimate kinase: aroL (BN4_10798), BN4_12787.
6) Shikimate 3-phosphate <=> 5-O-(1-Carboxyvinyl)-3-phosphoshikimate. Phosphoenolpyruvate + Shikimate 3-phosphate <=> Orthophosphate + 5-O-(1-Carboxyvinyl)-3-phosphoshikimate (R03460, EC 2.5.1.19). Catalysed by 3-phosphoshikimate 1-carboxyvinyltransferase: aroA (BN4_11439).
7) 5-O-(1-Carboxyvinyl)-3-phosphoshikimate <=> Chorismate. 5-O-(1-Carboxyvinyl)-3-phosphoshikimate <=> Chorismate + Orthophosphate (R01714, EC 4.2.3.5). Catalysed by chorismate synthase: aroC (BN4_10795).

Glyoxylate cycle (module M00012, partly present):
1) Acetyl-CoA + Oxaloacetate <=> Citrate. Citrate + CoA <=> Acetyl-CoA + H2O + Oxaloacetate (R00351, EC 2.3.3.1). Catalysed by citrate synthase: gltA (BN4_20216).
2) Citrate <=> cis-Aconitate. Citrate <=> cis-Aconitate + H2O (R01325, EC 4.2.1.3). Catalysed by aconitate hydratase A / 2-methylisocitrate dehydratase: BN4_11851.
3) cis-Aconitate <=> Isocitrate. Isocitrate <=> cis-Aconitate + H2O (R01900, EC 4.2.1.3). Catalysed by aconitate hydratase A / 2-methylisocitrate dehydratase: BN4_11851.
4) Isocitrate <=> Glyoxylate. Reaction R00479. No gene is listed for this step.
5) Acetyl-CoA + Glyoxylate <=> (S)-Malate. (S)-Malate + CoA <=> Acetyl-CoA + H2O + Glyoxylate (R00472, EC 2.3.3.9). Catalysed by malate synthase: glcB (BN4_12433).
6) (S)-Malate <=> Oxaloacetate. Reaction R00342. No gene is listed for this step.

Pantothenate biosynthesis, valine/L-aspartate => pantothenate (module M00119, partly present):
1) L-Valine <=> 3-Methyl-2-oxobutanoic acid. Reaction R01214 (BN4_10123, ilvE), as in step 5 of module M00019.
2) 3-Methyl-2-oxobutanoic acid <=> 2-Dehydropantoate. 5,10-Methylenetetrahydrofolate + 3-Methyl-2-oxobutanoic acid + H2O <=> Tetrahydrofolate + 2-Dehydropantoate (R01226, EC 2.1.2.11). Catalysed by 3-methyl-2-oxobutanoate hydroxymethyltransferase: panB (BN4_12461).
3) 2-Dehydropantoate <=> (R)-Pantoate. Reaction R02472. No gene is listed for this step.
4) New starting compound: L-Aspartate <=> beta-Alanine. L-Aspartate <=> beta-Alanine + CO2 (R00489, EC 4.1.1.11). Catalysed by aspartate 1-decarboxylase: panD (BN4_11429).
5) (R)-Pantoate + beta-Alanine <=> Pantothenate. ATP + (R)-Pantoate + beta-Alanine <=> AMP + Diphosphate + Pantothenate (R02473, EC 6.3.2.1). Catalysed by pantoate--beta-alanine ligase: panC (BN4_11428).

Further reactions:
- trans-Anhydromevalonate 5-phosphate <=> Isopentenyl phosphate. trans-Anhydromevalonate 5-phosphate <=> Isopentenyl phosphate + CO2 (R12895, EC 4.1.1.126). Catalysed by flavin prenyltransferase: BN4_10861.
- L-Glutamate <=> L-Glutamyl-tRNA(Glu). tRNA(Glu) + L-Glutamate + ATP <=> L-Glutamyl-tRNA(Glu) + Diphosphate + AMP (R05578, EC 6.1.1.17). Catalysed by glutamyl-tRNA synthetase: gltX (BN4_11620).
- 2-Phosphoglycolate <=> Glycolate. 2-Phosphoglycolate + H2O <=> Glycolate + Orthophosphate (R01334, EC 3.1.3.18). Catalysed by phosphoglycolate phosphatase: BN4_12153.
- Glycolate + Oxygen <=> Glyoxylate + Hydrogen peroxide (R00475, EC 1.1.3.15). Catalysed by glycolate dehydrogenase FAD-linked subunit: BN4_11683, glcD (BN4_20324); glycolate dehydrogenase iron-sulfur subunit: BN4_11682, BN4_20325.
- Hydrogen peroxide <=> Oxygen. 2 Hydrogen peroxide <=> Oxygen + 2 H2O (R00009, EC 1.11.1.6). Catalysed by catalase: kat (BN4_20033).
- Glyoxylate + L-Glutamate <=> 2-Oxoglutarate + Glycine. Glycine + 2-Oxoglutarate <=> Glyoxylate + L-Glutamate (R00372, EC 2.6.1.-). Catalysed by 2-aminoadipate transaminase: lysN (BN4_10029).
- Glycine <=> L-Serine. 5,10-Methylenetetrahydrofolate + Glycine + H2O <=> Tetrahydrofolate + L-Serine (R00945, EC 2.1.2.1). Catalysed by glycine hydroxymethyltransferase: glyA (BN4_11608).
- Hydroxypyruvate <=> D-Glycerate. D-Glycerate + NAD+ <=> Hydroxypyruvate + NADH + H+ (R01388, EC 1.1.1.26). Catalysed by glyoxylate reductase: gyaR (BN4_10929).
- Glycine <=> Ammonia. Glycine + Tetrahydrofolate + NAD+ <=> 5,10-Methylenetetrahydrofolate + Ammonia + CO2 + NADH + H+ (R01221, EC 1.4.1.27). Catalysed by glycine cleavage system P protein (glycine dehydrogenase) subunit 1: gcvPA (BN4_10785); glycine cleavage system P protein (glycine dehydrogenase) subunit 2: gcvPB (BN4_10786); dihydrolipoyl dehydrogenase: BN4_10787; glycine cleavage system T protein (aminomethyltransferase): BN4_10443; glycine cleavage system H protein: gcvH (BN4_10784).
- Demethylmenaquinol <=> Menaquinol. Demethylmenaquinol + S-Adenosyl-L-methionine <=> Menaquinol + S-Adenosyl-L-homocysteine (R09736, EC 2.1.1.163). Catalysed by demethylmenaquinone methyltransferase / 2-methoxy-6-polyprenyl-1,4-benzoquinol methylase: BN4_11675.
- 4-Hydroxybenzoate + all-trans-Polyprenyl diphosphate <=> 4-Hydroxy-3-polyprenylbenzoate. all-trans-Polyprenyl diphosphate + 4-Hydroxybenzoate <=> 4-Hydroxy-3-polyprenylbenzoate + Diphosphate (R05000, EC 2.5.1.39). Catalysed by 4-hydroxybenzoate polyprenyltransferase: BN4_11780.
- 4-Hydroxy-3-polyprenylbenzoate <=> 2-Polyprenylphenol. 2-Polyprenylphenol + CO2 <=> 4-Hydroxy-3-polyprenylbenzoate (R04985, EC 4.1.1.98). Catalysed by 4-hydroxy-3-polyprenylbenzoate decarboxylase: BN4_10858; flavin prenyltransferase: BN4_10861.
- 2-Methoxy-6-all-trans-polyprenyl-1,4-benzoquinol <=> 5-Methoxy-2-methyl-3-(all-trans-polyprenyl)benzene-1,4-diol. S-Adenosyl-L-methionine + 2-Methoxy-6-all-trans-polyprenyl-1,4-benzoquinol <=> S-Adenosyl-L-homocysteine + 5-Methoxy-2-methyl-3-(all-trans-polyprenyl)benzene-1,4-diol (R09737, EC 2.1.1.201). Catalysed by demethylmenaquinone methyltransferase / 2-methoxy-6-polyprenyl-1,4-benzoquinol methylase: BN4_11675.
- D-Fructose 6-phosphate <=> D-Mannose 6-phosphate. D-Mannose 6-phosphate <=> D-Fructose 6-phosphate (R00772, EC 5.3.1.8). Catalysed by mannose-1-phosphate guanylyltransferase / mannose-6-phosphate isomerase: algA (BN4_10616).
- D-Mannose 6-phosphate <=> D-Mannose 1-phosphate (R01818, EC 5.4.2.8). Catalysed by phosphomannomutase / phosphoglucomutase: algC (BN4_12456).
- D-Mannose 1-phosphate <=> GDP-mannose. GTP + D-Mannose 1-phosphate <=> Diphosphate + GDP-mannose (R00885, EC 2.7.7.13). Catalysed by mannose-1-phosphate guanylyltransferase / mannose-6-phosphate isomerase: algA.
- GDP-mannose <=> GDP-L-galactose (R00889, EC 5.1.3.18). Catalysed by GDP-D-mannose 3', 5'-epimerase: BN4_12059.
- Anthraniloyl-CoA <=> 2-Methylquinolin-4-ol. Anthraniloyl-CoA + 2 Malonyl-CoA <=> 2-Methylquinolin-4-ol + 3 CO2 + 3 CoA (R12049, EC 2.3.1.-). Catalysed by acyl carrier protein: acpP (BN4_11610).
- Indoleglycerol phosphate <=> Indole. Indoleglycerol phosphate <=> Indole + D-Glyceraldehyde 3-phosphate (R02340, EC 4.2.1.20). Catalysed by tryptophan synthase alpha chain: trpA; tryptophan synthase beta chain: trpB.
- L-Methionine <=> S-Adenosyl-L-methionine. Orthophosphate + Diphosphate + S-Adenosyl-L-methionine <=> ATP + L-Methionine + H2O (R00177, EC 2.5.1.6). Catalysed by S-adenosylmethionine synthetase: metK (BN4_11430).
- Chorismate <=> Prephenate (R01715, EC 5.4.99.5). Catalysed by chorismate mutase / prephenate dehydratase: pheA (BN4_11438).
- Prephenate <=> Phenylpyruvate. Prephenate <=> Phenylpyruvate + H2O + CO2 (R01373, EC 4.2.1.51). Catalysed by chorismate mutase / prephenate dehydratase: pheA.
- Phenylpyruvate <=> L-Phenylalanine. L-Phenylalanine + 2-Oxoglutarate <=> Phenylpyruvate + L-Glutamate (R00694, EC 2.6.1.1, 2.6.1.9). Catalysed by aspartate aminotransferase: aatA (BN4_12531); histidinol-phosphate aminotransferase: hisC; aspartate aminotransferase: yhdR (BN4_12775).
- L-Arogenate <=> L-Phenylalanine. L-Arogenate <=> L-Phenylalanine + H2O + CO2 (R00691, EC 4.2.1.51). Catalysed by chorismate mutase / prephenate dehydratase: pheA.
- trans,trans-Farnesyl diphosphate <=> di-trans,poly-cis-Undecaprenyl diphosphate. trans,trans-Farnesyl diphosphate + 8 Isopentenyl diphosphate <=> di-trans,poly-cis-Undecaprenyl diphosphate + 8 Diphosphate (R06447, EC 2.5.1.31). Catalysed by undecaprenyl diphosphate synthase: uppS (BN4_10006).
- trans,trans-Farnesyl diphosphate <=> all-trans-Octaprenyl diphosphate. trans,trans-Farnesyl diphosphate + 5 Isopentenyl diphosphate <=> all-trans-Octaprenyl diphosphate + 5 Diphosphate (R09248, EC 2.5.1.90). Catalysed by octaprenyl-diphosphate synthase: BN4_11671.
- S-Farnesyl protein <=> Protein C-terminal S-farnesyl-L-cysteine. S-Farnesyl protein + H2O <=> Protein C-terminal S-farnesyl-L-cysteine + Peptide (R09845, EC 3.4.24.84). Catalysed by STE24 endopeptidase: BN4_11016.
- Acyl-carrier protein + Malonyl-CoA <=> Malonyl-[acyl-carrier protein]. Malonyl-CoA + Acyl-carrier protein <=> CoA + Malonyl-[acyl-carrier protein] (R01626, EC 2.3.1.39). Catalysed by [acyl-carrier-protein] S-malonyltransferase: fabD (BN4_12165).
- Acetyl-CoA <=> Malonyl-CoA. ATP + Acetyl-CoA + HCO3- <=> ADP + Orthophosphate + Malonyl-CoA (R00742, EC 6.4.1.2). Catalysed by acetyl-CoA carboxylase, biotin carboxylase subunit: accC (BN4_10264); acetyl-CoA carboxylase carboxyl transferase subunit alpha: accA (BN4_10265), accA (BN4_10725).
